Others in Campylobacter jejuni subsp jejuni H22082
Subsystem of AGORA2 Campylobacter jejuni subsp jejuni H22082, a genome-scale metabolic model of Campylobacter jejuni subsp jejuni H22082, version 2.01. It holds 3 reactions and 4 genes.

reaction | equation | compartment | EC | gene rule | PMID
NADPH protein-disulfide oxidoreductase | Nicotinamide adenine dinucleotide phosphate + Protein dithiol <=> proton + Nicotinamide adenine dinucleotide phosphate - reduced + Protein disulfide | cytosol | - | CJJH22082_RS0108385 | -
triphosphoribosyl-dephospho-CoA synthase | ATP + Dephospho-CoA + proton <=> Adenine + 2-(5-triphosphoribosyl)-3-dephospho-CoA | cytosol | - | WP_002871653.1 or CJJH22082_RS0103660 | -
Peptide-methionine thioredoxin-disulfide S-oxidoreductase | Water + Peptide-L-methionine + Oxidized thioredoxin <=> Peptide-L-methionine (R)-S-oxide + Reduced thioredoxin | cytosol | - | CJJH22082_RS0106415 | -